MetaCyc:dTDP-beta-L-rhamnose biosynthesis in an organism or community that the file does not name
Subsystem of Model Exported from COBRA Toolbox (emilpaulitz/PCM), a genome-scale metabolic model of an organism or community that the file does not name. It holds 6 reactions and 1 gene.

1. dTDP-4-dehydro-6-deoxy-alpha-D-glucose 3,5-epimerase;
   dTDP-4-oxo-6-deoxy-D-glucose -> dTDP-4-dehydro-beta-L-rhamnose  (chloroplast)
   Note: Evidence and GPR from Uniprot or BRENDA

2. dTDP-beta-L-rhamnose:NADP+ 4-oxidoreductase;
   NADPH + H+, proton + dTDP-4-dehydro-beta-L-rhamnose -> NADP+ + dTDP-L-rhamnose  (chloroplast)
   Note: Evidence and GPR from Uniprot or BRENDA

3. Phosphoglucomutase, EC 5.4.2.2
   beta-D-glucose 6-phosphate -> Glucose 1-phosphate  (chloroplast)
   Genes: ATAre_2_5G50170

4. Phosphoglucomutase (reversible), EC 5.4.2.2
   Glucose 1-phosphate -> beta-D-glucose 6-phosphate  (chloroplast)
   Genes: ATAre_2_5G50170

5. alpha-D-glucose 1,6-phosphomutase, EC 5.4.2.2
   2 H+, proton + Glucose 1-phosphate -> D-Glucose 6-phosphate  (chloroplast)
   Genes: ATAre_2_5G50170

6. alpha-D-glucose 1,6-phosphomutase (reversible), EC 5.4.2.2
   D-Glucose 6-phosphate -> 2 H+, proton + Glucose 1-phosphate  (chloroplast)
   Genes: ATAre_2_5G50170